model_updatedBiggDatabase (BioSystemsUM/bit-analysis): Reactions with no subsystem (part 6 of 6)
Organism: an organism or community that the file does not name
837 reactions and 494 genes.

679. h2o c+mi1p D c→inost c+pi c, EC 3.1.3.25
   h2o c H2O H2O + mi1p D c 1D-myo-Inositol 1-phosphate -> pi c Phosphate + inost c Myo-Inositol  (cytosol)
   Genes: NP_215973 or NP_215845

680. glu5sa m+h2o m+nadp m→glu L m+2.0h m+nadph m, EC 1.5.1.12
   glu5sa m L-Glutamate 5-semialdehyde + h2o m H2O H2O + nadp m Nicotinamide adenine dinucleotide phosphate -> nadph m Nicotinamide adenine dinucleotide phosphate - reduced + glu L m L-Glutamate + 2 h m H+  (mitochondria)
   Genes: NP_214709 or NP_218275

681. h2o x+nad x+imp x→h x+nadh x+xmp x
   nad x Nicotinamide adenine dinucleotide + imp x IMP C10H11N4O8P + h2o x H2O H2O -> xmp x Xanthosine 5'-phosphate + nadh x Nicotinamide adenine dinucleotide - reduced + h x H+  (peroxisome/glyoxysome)
   Genes: NP_218157 or NP_215693

682. atp x+rib D x⇌adp x+h x+r5p x
   atp x ATP C10H12N5O13P3 + rib D x D-Ribose <-> r5p_x_Alpha-D-Ribose 5-phosphate + adp x ADP C10H12N5O10P2 + h x H+  (peroxisome/glyoxysome)
   Genes: NP_218178

683. atp x+glcn D x⇌adp x+h x+6pgc x
   atp x ATP C10H12N5O13P3 + glcn__D_x_D Gluconate C6H11O7 <-> 6pgc x 6-Phospho-D-gluconate + adp x ADP C10H12N5O10P2 + h x H+  (peroxisome/glyoxysome)

684. nad x+pi x+g3p x⇌h x+nadh x+13dpg x
   nad x Nicotinamide adenine dinucleotide + g3p_x_Glyceraldehyde 3-phosphate + pi x Phosphate <-> nadh x Nicotinamide adenine dinucleotide - reduced + 13dpg_x_3-Phospho-D-glyceroyl phosphate + h x H+  (peroxisome/glyoxysome)
   Genes: NP_214950

685. nh4 x⇌h x+nh3 x
   nh4 x Ammonium <-> nh3 x Ammonia + h x H+  (peroxisome/glyoxysome)

686. atp x+glyc x⇌adp x+h x+glyc3p x
   atp x ATP C10H12N5O13P3 + glyc x Glycerol <-> glyc3p x Glycerol 3-phosphate + adp x ADP C10H12N5O10P2 + h x H+  (peroxisome/glyoxysome)
   Genes: NP_217343

687. h x+nadph x+0.011agly3p LM x→nadp x+0.011ag3p LM x
   0.01 1agly3p LM x Glycerone phosphate L major C2070H3562O700P100 + nadph x Nicotinamide adenine dinucleotide phosphate - reduced + h x H+ -> 0.01 1ag3p LM x 1 Acyl sn glycerol 3 phosphate L major C2070H3762O700P100 + nadp x Nicotinamide adenine dinucleotide phosphate  (peroxisome/glyoxysome)

688. atp x+r5p x→amp x+h x+prpp x
   atp x ATP C10H12N5O13P3 + r5p_x_Alpha-D-Ribose 5-phosphate -> prpp x 5-Phospho-alpha-D-ribose 1-diphosphate + amp x AMP C10H12N5O7P + h x H+  (peroxisome/glyoxysome)
   Genes: NP_214584

689. r5p x⇌ru5p D x
   r5p_x_Alpha-D-Ribose 5-phosphate <-> ru5p__D_x_D-Ribulose 5-phosphate  (peroxisome/glyoxysome)
   Genes: NP_215557

690. ru5p D x⇌xu5p D x
   ru5p__D_x_D-Ribulose 5-phosphate <-> xu5p__D_x_D-Xylulose 5-phosphate  (peroxisome/glyoxysome)
   Genes: NP_215271

691. e4p x+xu5p D x⇌f6p x+g3p x
   xu5p__D_x_D-Xylulose 5-phosphate + e4p_x_D-Erythrose 4-phosphate <-> f6p_x_D-Fructose 6-phosphate + g3p_x_Glyceraldehyde 3-phosphate  (peroxisome/glyoxysome)
   Genes: NP_215129

692. g6p A x⇌f6p x
   g6p_A_x_Alpha-D-glucose 6 phosphate <-> f6p_x_D-Fructose 6-phosphate  (peroxisome/glyoxysome)
   Genes: NP_216619

693. g6p B x⇌f6p x
   g6p_B_x_Beta D glucose 6 phosphate C6H11O9P <-> f6p_x_D-Fructose 6-phosphate  (peroxisome/glyoxysome)
   Genes: NP_216619

694. xu5p D x+r5p x⇌g3p x+s7p x
   xu5p__D_x_D-Xylulose 5-phosphate + r5p_x_Alpha-D-Ribose 5-phosphate <-> g3p_x_Glyceraldehyde 3-phosphate + s7p_x_Sedoheptulose 7-phosphate  (peroxisome/glyoxysome)
   Genes: NP_215129

695. 2dr5p x⇌acald x+g3p x
   2dr5p_x_2-Deoxy-D-ribose 5-phosphate <-> acald x Acetaldehyde + g3p_x_Glyceraldehyde 3-phosphate  (peroxisome/glyoxysome)

696. dhap x⇌g3p x
   dhap x Dihydroxyacetone phosphate <-> g3p_x_Glyceraldehyde 3-phosphate  (peroxisome/glyoxysome)
   Genes: NP_218188

697. atp c+f1p c→adp c+fdp c+h c, EC 2.7.1.56
   f1p c D-Fructose 1-phosphate + atp c ATP C10H12N5O13P3 -> adp c ADP C10H12N5O10P2 + h c H+ + fdp c D-Fructose 1,6-bisphosphate  (cytosol)
   Genes: NP_216781

698. atp x+drib x→adp x+h x+2dr5p x
   atp x ATP C10H12N5O13P3 + drib_x_Deoxyribose C5H10O4 -> 2dr5p_x_2-Deoxy-D-ribose 5-phosphate + adp x ADP C10H12N5O10P2 + h x H+  (peroxisome/glyoxysome)
   Genes: NP_218178

699. cdpdtdecg c+h2o c→cmp c+2.0h c+pa140 c, EC 3.6.1.26
   cdpdtdecg c CDP-1,2-ditetradecanoylglycerol + h2o c H2O H2O -> 2 h c H+ + cmp c CMP C9H12N3O8P + pa140 c 1,2-ditetradecanoyl-sn-glycerol 3-phosphate  (cytosol)
   Genes: NP_215179

700. atp n+cmp n⇌adp n+cdp n, EC 2.7.4.25, 2.7.4.14
   atp n ATP C10H12N5O13P3 + cmp n CMP C9H12N3O8P <-> adp n ADP C10H12N5O10P2 + cdp n CDP C9H12N3O11P2  (nucleus)

701. LalaDgluMdapDala p+h2o p→LalaDgluMdap p+ala D p
   LalaDgluMdapDala p L-alanine-D-glutamate-meso-2,6-diaminoheptanedioate-D-alanine + h2o p H2O H2O -> ala D p D-Alanine + LalaDgluMdap p L-alanine-D-glutamate-meso-2,6-diaminoheptanedioate  (periplasm)

702. odecoa c→od2coa c, EC 5.3.3.8
   odecoa c Octadecenoyl-CoA (n-C18:1CoA) -> od2coa c Trans-Octadec-2-enoyl-CoA  (cytosol)
   Genes: YP_178004

703. d5kgp c→dhap c+msa c, EC 4.1.2.29
   d5kgp c 2-Deoxy-5-keto-D-gluconic acid 6-phosphate -> dhap c Dihydroxyacetone phosphate + msa c Malonate semialdehyde  (cytosol)

704. atp c+trnaval c+val L c→amp c+ppi c+valtrna c, EC 6.1.1.9
   trnaval c TRNA(Val) + val L c L-Valine + atp c ATP C10H12N5O13P3 -> amp c AMP C10H12N5O7P + valtrna c L-Valyl-tRNA(Val) + ppi c Diphosphate  (cytosol)
   Genes: NP_217532

705. clpn181 p+h2o p→h p+pa181 p+pg181 p
   clpn181 p Cardiolipin (tetraoctadec-11-enoyl, n-C18:1) + h2o p H2O H2O -> pg181 p Phosphatidylglycerol (dioctadec-11-enoyl, n-C18:1) + pa181 p 1,2-dioctadec-11-enoyl-sn-glycerol 3-phosphate + h p H+  (periplasm)

706. g3pc c+h2o c→chol c+glyc3p c+h c, EC 3.1.4.46, 3.1.4.2
   g3pc c Sn-Glycero-3-phosphocholine + h2o c H2O H2O -> h c H+ + glyc3p c Glycerol 3-phosphate + chol c Choline C5H14NO  (cytosol)
   Genes: NP_216903

707. glcur1p p+h2o p→glcur p+pi p
   glcur1p p D-Glucuronate 1-phosphate + h2o p H2O H2O -> glcur p D-Glucuronate + pi p Phosphate  (periplasm)

708. 4ahmmp c+atp c→4ampm c+adp c+h c, EC 2.7.1.49
   4ahmmp c 4-Amino-5-hydroxymethyl-2-methylpyrimidine + atp c ATP C10H12N5O13P3 -> adp c ADP C10H12N5O10P2 + h c H+ + 4ampm c 4-Amino-2-methyl-5-phosphomethylpyrimidine  (cytosol)
   Genes: NP_216390

709. h2o c+3mgcoa c⇌hmgcoa c, EC 4.2.1.18
   h2o c H2O H2O + 3mgcoa c 3-Methylglutaconyl-CoA <-> hmgcoa c Hydroxymethylglutaryl CoA C27H39N7O20P3S  (cytosol)

710. murein5p5p5p p→2.0ala D p+murein5px4px4p p
   murein5p5p5p p Three linked disacharide pentapeptide murein units (uncrosslinked, middle of chain) -> 2 ala D p D-Alanine + murein5px4px4p p Three disacharide linked murein units (pentapeptide crosslinked tetrapeptide (A2pm->D-ala) tetrapeptide corsslinked tetrapeptide (A2pm->D-ala)) (middle of chain)  (periplasm)
   Genes: NP_217351

711. cdpdodec11eg c+h2o c→cmp c+2.0h c+pa181 c, EC 3.6.1.26
   cdpdodec11eg c CDP-1,2-dioctadec-11-enoylglycerol + h2o c H2O H2O -> pa181 c 1,2-dioctadec-11-enoyl-sn-glycerol 3-phosphate + 2 h c H+ + cmp c CMP C9H12N3O8P  (cytosol)
   Genes: NP_215179

712. atp c+xylu D c→adp c+h c+xu5p D c, EC 2.7.1.17
   xylu D c D-Xylulose + atp c ATP C10H12N5O13P3 -> adp c ADP C10H12N5O10P2 + h c H+ + xu5p D c D-Xylulose 5-phosphate  (cytosol)
   Genes: NP_217343 or NP_217731

713. acgam1p p+h2o p→acgam p+pi p, EC 3.1.3.10
   h2o p H2O H2O + acgam1p p N-Acetyl-D-glucosamine 1-phosphate -> acgam p N-Acetyl-D-glucosamine + pi p Phosphate  (periplasm)

714. acgal1p p+h2o p→acgal p+pi p, EC 3.1.3.10
   h2o p H2O H2O + acgal1p p N-Acetyl-D-galactosamine 1-phosphate -> acgal p N-Acetyl-D-galactosamine + pi p Phosphate  (periplasm)

715. cgly c+h2o c→cys L c+gly c, EC 3.4.13.18, 3.4.11.2, 3.4.11.1, 3.4.11.23
   cgly c Cys Gly C5H10N2O3S + h2o c H2O H2O -> gly c Glycine + cys L c L-Cysteine  (cytosol)
   Genes: NP_217785 or NP_217988 or NP_217024

716. h2o c+hdcap c→2.0h c+hdca c+pi c
   hdcap c Hexadecanoyl-phosphate (n-C16:0) + h2o c H2O H2O -> pi c Phosphate + 2 h c H+ + hdca c Hexadecanoate (n-C16:0)  (cytosol)
   Genes: YP_177622

717. acser c+tsul c+trpdrd c→ac c+cys L c+h c+so3 c+trpdox c
   acser c O-Acetyl-L-serine + tsul c Thiosulfate + trpdrd c Reduced tryparedoxin XH2 -> ac c Acetate + trpdox c Oxidized tryparedoxin X + h c H+ + cys L c L-Cysteine + so3 c Sulfite  (cytosol)
   Genes: NP_218272 or YP_177799 or NP_215697

718. atp c+man c→adp c+h c+man6p c, EC 2.7.1.1, 2.7.1.7
   man c D-Mannose + atp c ATP C10H12N5O13P3 -> adp c ADP C10H12N5O10P2 + h c H+ + man6p c D-Mannose 6-phosphate  (cytosol)

719. clpn141 p+h2o p→h p+pa141 p+pg141 p
   h2o p H2O H2O + clpn141 p Cardiolipin (tetratetradec-7-enoyl, n-C14:1) -> pa141 p 1,2-ditetradec-7-enoyl-sn-glycerol 3-phosphate + h p H+ + pg141 p Phosphatidylglycerol (ditetradec-7-enoyl, n-C14:1)  (periplasm)

720. amp c+atp c⇌2.0adp c, EC 2.7.4.3
   amp c AMP C10H12N5O7P + atp c ATP C10H12N5O13P3 <-> 2 adp c ADP C10H12N5O10P2  (cytosol)
   Genes: NP_216374

721. 3c2hmp c⇌2ippm c+h2o c, EC 4.2.1.33
   3c2hmp c 3-Carboxy-2-hydroxy-4-methylpentanoate <-> 2ippm c 2-Isopropylmaleate + h2o c H2O H2O  (cytosol)
   Genes: NP_215817 and NP_216406

722. 23dhacoa c+h2o c→3hadpcoa c, EC 4.2.1.17
   23dhacoa c 2,3-dehydroadipyl-CoA + h2o c H2O H2O -> 3hadpcoa c (3S)-3-Hydroxyadipyl-CoA  (cytosol)
   Genes: YP_178004

723. ddcap c+h2o c→ddca c+2.0h c+pi c
   h2o c H2O H2O + ddcap c Dodecanoly-phosphate (n-C12:0) -> pi c Phosphate + 2 h c H+ + ddca c Dodecanoate (n-C12:0)  (cytosol)
   Genes: YP_177622

724. h2o p+murein5p5p p→alaala p+murein5p3p p, EC 3.4.17.13
   murein5p5p p Two linked disacharide pentapeptide murein units (uncrosslinked, middle of chain) + h2o p H2O H2O -> murein5p3p p Two linked disacharide pentapeptide and tripeptide murein units (uncrosslinked, middle of chain) + alaala p D-Alanyl-D-alanine  (periplasm)

725. 5mdru1p c→h2o c+dkmpp c, EC 4.2.1.109
   5mdru1p c 5-Methylthio-5-deoxy-D-ribulose 1-phosphate -> dkmpp c 2,3-diketo-5-methylthio-1-phosphopentane + h2o c H2O H2O  (cytosol)

726. h2o c+o2 c+dkmpp c→for c+2.0h c+pi c+2kmb c
   dkmpp c 2,3-diketo-5-methylthio-1-phosphopentane + h2o c H2O H2O + o2 c O2 O2 -> pi c Phosphate + for c Formate + 2 h c H+ + 2kmb c 2-keto-4-methylthiobutyrate  (cytosol)

727. dkmpp c⇌hkmpp c, EC 3.1.3.77, 5.3.2.5
   dkmpp c 2,3-diketo-5-methylthio-1-phosphopentane <-> hkmpp c 2-Hydroxy-3-keto-5-methylthiopentenyl-1-phosphate  (cytosol)

728. atp c+thr L c+trnathr c→amp c+ppi c+thrtrna c, EC 6.1.1.3
   thr L c L-Threonine + atp c ATP C10H12N5O13P3 + trnathr c TRNA(Thr) -> amp c AMP C10H12N5O7P + ppi c Diphosphate + thrtrna c L-Threonyl-tRNA(Thr)  (cytosol)
   Genes: NP_216568

729. h2o c+tdecoa c→coa c+h c+ttdcea c
   tdecoa c Tetradecenoyl-CoA (n-C14:1CoA) + h2o c H2O H2O -> h c H+ + ttdcea c Tetradecenoate (n-C14:1) + coa c Coenzyme A  (cytosol)
   Genes: NP_217276 or YP_177694

730. 2dda7p c→3dhq c+pi c, EC 4.2.3.4
   2dda7p c 2-Dehydro-3-deoxy-D-arabino-heptonate 7-phosphate -> pi c Phosphate + 3dhq c 3-Dehydroquinate  (cytosol)
   Genes: NP_216969

731. atp c+pnto R c→4ppan c+adp c+h c, EC 2.7.1.33
   pnto R c (R)-Pantothenate + atp c ATP C10H12N5O13P3 -> adp c ADP C10H12N5O10P2 + h c H+ + 4ppan c D-4'-Phosphopantothenate  (cytosol)
   Genes: NP_217638

732. 23dhmp c→3mop c+h2o c, EC 4.2.1.9
   23dhmp c (R)-2,3-Dihydroxy-3-methylpentanoate -> 3mop c (S)-3-Methyl-2-oxopentanoate + h2o c H2O H2O  (cytosol)
   Genes: NP_214943

733. h2o c+pdx5p c→pi c+pydxn c, EC 3.1.3.74
   pdx5p c Pyridoxine 5'-phosphate + h2o c H2O H2O -> pi c Phosphate + pydxn c Pyridoxine  (cytosol)

734. atp c+fru c→adp c+f6p c+h c, EC 2.7.1.1, 2.7.1.4
   fru c D-Fructose + atp c ATP C10H12N5O13P3 -> adp c ADP C10H12N5O10P2 + h c H+ + f6p c D-Fructose 6-phosphate  (cytosol)
   Genes: NP_217415

735. g3pi c+h2o c→glyc3p c+h c+inost c, EC 3.1.4.44
   g3pi c Sn-Glycero-3-phospho-1-inositol + h2o c H2O H2O -> h c H+ + glyc3p c Glycerol 3-phosphate + inost c Myo-Inositol  (cytosol)
   Genes: NP_216903

736. fe3dhbzs c→23dhbzs c+fe3 c
   fe3dhbzs c Ferric 2,3-dihydroxybenzoylserine -> fe3 c Iron (Fe3+) + 23dhbzs c 2,3-dihydroxybenzoylserine  (cytosol)

737. 23dhbzs c+h2o c→23dhb c+ser L c
   23dhbzs c 2,3-dihydroxybenzoylserine + h2o c H2O H2O -> 23dhb c 2,3-Dihydroxybenzoate + ser L c L-Serine  (cytosol)

738. atp c+ser L c+trnasecys c→amp c+ppi c+sertrna sec c, EC 6.1.1.11
   ser L c L-Serine + trnasecys c TRNA(SeCys) + atp c ATP C10H12N5O13P3 -> amp c AMP C10H12N5O7P + ppi c Diphosphate + sertrna sec c L-Seryl-tRNA(Sec)  (cytosol)
   Genes: YP_177813

739. atp c+ser L c+trnaser c→amp c+ppi c+sertrna c, EC 6.1.1.11
   trnaser c TRNA(Ser) + ser L c L-Serine + atp c ATP C10H12N5O13P3 -> amp c AMP C10H12N5O7P + sertrna c L-Seryl-tRNA(Ser) + ppi c Diphosphate  (cytosol)
   Genes: YP_177813

740. 3ig3p c+ser L c→g3p c+h2o c+trp L c, EC 4.2.1.20
   ser L c L-Serine + 3ig3p c C'-(3-Indolyl)-glycerol 3-phosphate -> g3p c Glyceraldehyde 3-phosphate + trp L c L-Tryptophan + h2o c H2O H2O  (cytosol)
   Genes: NP_214915 and NP_216762

741. ser L c→nh4 c+pyr c, EC 4.3.1.15, 4.3.1.19, 4.3.1.17
   ser L c L-Serine -> pyr c Pyruvate + nh4 c Ammonium  (cytosol)
   Genes: NP_214912

742. cdpdtdec7eg c+h2o c→cmp c+2.0h c+pa141 c, EC 3.6.1.26
   cdpdtdec7eg c CDP-1,2-ditetradec-7-enoylglycerol + h2o c H2O H2O -> 2 h c H+ + cmp c CMP C9H12N3O8P + pa141 c 1,2-ditetradec-7-enoyl-sn-glycerol 3-phosphate  (cytosol)
   Genes: NP_215179

743. atp c+tag1p D c→adp c+h c+tagdp D c
   tag1p D c D-Tagatose-1-phosphate + atp c ATP C10H12N5O13P3 -> adp c ADP C10H12N5O10P2 + h c H+ + tagdp D c D-Tagatose 1,6-biphosphate  (cytosol)
   Genes: NP_216781

744. acgam c+atp c→acgam6p c+adp c+h c, EC 2.7.1.59
   acgam c N-Acetyl-D-glucosamine + atp c ATP C10H12N5O13P3 -> adp c ADP C10H12N5O10P2 + h c H+ + acgam6p c N-Acetyl-D-glucosamine 6-phosphate  (cytosol)
   Genes: NP_217415

745. acgam6p c+h2o c→ac c+gam6p c, EC 3.5.1.25
   h2o c H2O H2O + acgam6p c N-Acetyl-D-glucosamine 6-phosphate -> ac c Acetate + gam6p c D-Glucosamine 6-phosphate  (cytosol)
   Genes: NP_217698

746. clpn161 p+h2o p→h p+pa161 p+pg161 p
   h2o p H2O H2O + clpn161 p Cardiolipin (tetrahexadec-9-enoyl, n-C16:1) -> pg161 p Phosphatidylglycerol (dihexadec-9-enoyl, n-C16:1) + pa161 p 1,2-dihexadec-9-enoyl-sn-glycerol 3-phosphate + h p H+  (periplasm)

747. clpn180 p+h2o p→h p+pa180 p+pg180 p
   clpn180 p Cardiolipin (tetraoctadecanoyl, n-C18:0) + h2o p H2O H2O -> pa180 p 1,2-dioctadecanoyl-sn-glycerol 3-phosphate + h p H+ + pg180 p Phosphatidylglycerol (dioctadecanoyl, n-C18:0)  (periplasm)

748. atp c+trnatyr c+tyr L c→amp c+ppi c+tyrtrna c, EC 6.1.1.1
   trnatyr c TRNA(Tyr) + tyr L c L-Tyrosine + atp c ATP C10H12N5O13P3 -> amp c AMP C10H12N5O7P + tyrtrna c L-Tyrosyl-tRNA(Tyr) + ppi c Diphosphate  (cytosol)
   Genes: NP_216866

749. h2o p+udcpdp p→h p+pi p+udcpp p
   udcpdp p Undecaprenyl diphosphate + h2o p H2O H2O -> h p H+ + udcpp p Undecaprenyl phosphate + pi p Phosphate  (periplasm)
   Genes: NP_216301

750. atp c+dtdp c⇌adp c+dttp c, EC 2.7.4.6
   dtdp c DTDP C10H13N2O11P2 + atp c ATP C10H12N5O13P3 <-> adp c ADP C10H12N5O10P2 + dttp c DTTP C10H13N2O14P3  (cytosol)
   Genes: NP_215477

751. gtp c+h2o c→ahdt c+for c+h c, EC 3.5.4.16
   h2o c H2O H2O + gtp c GTP C10H12N5O14P3 -> for c Formate + h c H+ + ahdt c 2-Amino-4-hydroxy-6-(erythro-1,2,3-trihydroxypropyl)dihydropteridine triphosphate  (cytosol)
   Genes: NP_215173

752. ahdt c+h2o c→dhpmp c+h c+ppi c, EC 3.6.1.67
   ahdt c 2-Amino-4-hydroxy-6-(erythro-1,2,3-trihydroxypropyl)dihydropteridine triphosphate + h2o c H2O H2O -> h c H+ + ppi c Diphosphate + dhpmp c Dihydroneopterin monophosphate  (cytosol)
   Genes: NP_217084

753. dhpmp c+h2o c→dhnpt c+pi c
   h2o c H2O H2O + dhpmp c Dihydroneopterin monophosphate -> pi c Phosphate + dhnpt c Dihydroneopterin  (cytosol)

754. dhnpt c→6hmhpt c+gcald c, EC 4.1.2.25
   dhnpt c Dihydroneopterin -> gcald c Glycolaldehyde + 6hmhpt c 6-hydroxymethyl dihydropterin  (cytosol)
   Genes: NP_215041

755. 6hmhpt c+atp c→6hmhptpp c+amp c+h c, EC 2.7.6.3
   6hmhpt c 6-hydroxymethyl dihydropterin + atp c ATP C10H12N5O13P3 -> 6hmhptpp c 6-hydroxymethyl-dihydropterin pyrophosphate + amp c AMP C10H12N5O7P + h c H+  (cytosol)
   Genes: NP_218393

756. 4abz c+6hmhptpp c→dhpt c+ppi c, EC 2.5.1.15
   6hmhptpp c 6-hydroxymethyl-dihydropterin pyrophosphate + 4abz c 4-Aminobenzoate -> dhpt c Dihydropteroate + ppi c Diphosphate  (cytosol)
   Genes: NP_216046 or NP_215370

757. atp c+h2o c→adp c+h c+pi c, EC 3.6.3.50, 3.6.3.51, 3.6.3.53, 3.6.3.54, 3.6.3.52, 3.6.1.15, 3.6.3.9, 3.6.3.8, 3.6.3.6, 3.6.3.7, 3.6.3.1, 3.6.3.5, 3.6.3.3, 3.6.3.4, 3.6.3.2, 3.6.3.10, 3.6.3.11, 3.6.3.12, 3.6.3.14, 3.6.3.15, 3.6.3.16, 3.6.3.17, 3.6.3.18, 3.6.3.19, 3.6.4.8, 3.6.4.7, 3.6.4.6, 3.6.4.5, 3.6.4.9, 3.6.3.20, 3.6.4.4, 3.6.3.21, 3.6.4.3, 3.6.3.22, 3.6.4.2, 3.6.4.1, 3.6.3.23, 3.6.3.24, 3.6.3.25, 3.6.3.26, 3.6.3.27, 3.6.3.28, 3.6.3.29, 3.6.3.31, 3.6.3.30, 3.6.3.32, 3.6.3.34, 3.6.3.33, 3.6.3.35, 3.6.3.36, 3.6.3.37, 3.6.3.38, 3.6.3.39, 3.6.1.8, 3.6.1.3, 3.6.3.40, 3.6.3.41, 3.6.4.10, 3.6.3.42, 3.6.3.43, 3.6.4.11, 3.6.1.5, 3.6.3.44, 3.6.4.12, 3.6.4.13, 3.6.3.46, 3.6.3.47, 3.6.3.48, 3.6.3.49
   atp c ATP C10H12N5O13P3 + h2o c H2O H2O -> pi c Phosphate + adp c ADP C10H12N5O10P2 + h c H+  (cytosol)

758. atp c+gdp c⇌adp c+gtp c, EC 2.7.4.6
   gdp c GDP C10H12N5O11P2 + atp c ATP C10H12N5O13P3 <-> adp c ADP C10H12N5O10P2 + gtp c GTP C10H12N5O14P3  (cytosol)
   Genes: NP_215477

759. atp c+ile L c+trnaile c→amp c+iletrna c+ppi c, EC 6.1.1.5
   ile L c L-Isoleucine + trnaile c TRNA(Ile) + atp c ATP C10H12N5O13P3 -> amp c AMP C10H12N5O7P + iletrna c L-Isoleucyl-tRNA(Ile) + ppi c Diphosphate  (cytosol)
   Genes: NP_218336

760. atp c+drib c→2dr5p c+adp c+h c, EC 2.7.1.15
   drib c Deoxyribose C5H10O4 + atp c ATP C10H12N5O13P3 -> adp c ADP C10H12N5O10P2 + h c H+ + 2dr5p c 2-Deoxy-D-ribose 5-phosphate  (cytosol)
   Genes: NP_218178

761. g6p A c⇌f6p c
   g6p A c Alpha-D-glucose 6 phosphate -> f6p c D-Fructose 6-phosphate  (cytosol)
   Genes: NP_216619 Closed in the default model.

762. cdpdhdecg c+h2o c→cmp c+2.0h c+pa160 c, EC 3.6.1.26
   cdpdhdecg c CDP-1,2-dihexadecanoylglycerol + h2o c H2O H2O -> 2 h c H+ + cmp c CMP C9H12N3O8P + pa160 c 1,2-dihexadecanoyl-sn-glycerol 3-phosphate  (cytosol)
   Genes: NP_215179

763. g3pe c+h2o c→etha c+glyc3p c+h c, EC 3.1.4.46, 3.1.4.2
   g3pe c Sn-Glycero-3-phosphoethanolamine + h2o c H2O H2O -> h c H+ + glyc3p c Glycerol 3-phosphate + etha c Ethanolamine  (cytosol)
   Genes: NP_216903

764. gdp c+grxrd c→dgdp c+grxox c+h2o c
   gdp c GDP C10H12N5O11P2 + grxrd c Glutaredoxin (reduced) -> dgdp c DGDP C10H12N5O10P2 + grxox c Glutaredoxin (oxidized) + h2o c H2O H2O  (cytosol)

765. h2o c+ocdceap c→2.0h c+ocdcea c+pi c
   h2o c H2O H2O + ocdceap c Octadecanoyl-phosphate (n-C18:1) -> pi c Phosphate + 2 h c H+ + ocdcea c Octadecenoate (n-C18:1)  (cytosol)
   Genes: YP_177622

766. glyc2p c+h2o c→glyc c+pi c, EC 3.1.3.19
   glyc2p c Glycerol 2-phosphate + h2o c H2O H2O -> pi c Phosphate + glyc c Glycerol  (cytosol)
   Genes: NP_215845

767. anhgm4p p+h2o p→ala D p+anhgm3p p
   h2o p H2O H2O + anhgm4p p N-Acetyl-D-glucosamine(anhydrous)N-Acetylmuramyl-tetrapeptide -> ala D p D-Alanine + anhgm3p p N-Acetyl-D-glucosamine(anhydrous)N-Acetylmuramyl-tripeptide  (periplasm)

768. h2o c+mi4p D c→2.0h c+inost c+pi c
   mi4p D c 1D-myo-Inositol 4-phosphate + h2o c H2O H2O -> pi c Phosphate + 2 h c H+ + inost c Myo-Inositol  (cytosol)
   Genes: NP_215845

769. aact c+h2o c+o2 c→h2o2 c+mthgxl c+nh4 c, EC 1.4.3.4, 1.4.3.6, 1.4.3.21
   aact c Aminoacetone + h2o c H2O H2O + o2 c O2 O2 -> mthgxl c Methylglyoxal + h2o2 c Hydrogen peroxide + nh4 c Ammonium  (cytosol)

770. h2o c+mthgxl c→h c+lac D c, EC 4.2.1.130
   mthgxl c Methylglyoxal + h2o c H2O H2O -> h c H+ + lac D c D-Lactate  (cytosol)

771. h2o c+hkndd c→h c+op4en c+succ c, EC 3.7.1.14
   h2o c H2O H2O + hkndd c 2-Hydroxy-6-oxonona-2,4-diene-1,9-dioate -> h c H+ + op4en c 2-Oxopent-4-enoate + succ c Succinate  (cytosol)
   Genes: YP_177874 or YP_177657

772. h2o c+op4en c→4h2opntn c, EC 4.2.1.80
   op4en c 2-Oxopent-4-enoate + h2o c H2O H2O -> 4h2opntn c 4-Hydroxy-2-oxopentanoate  (cytosol)
   Genes: NP_214899

773. 4h2opntn c→acald c+pyr c, EC 4.1.3.39
   4h2opntn c 4-Hydroxy-2-oxopentanoate -> acald c Acetaldehyde + pyr c Pyruvate  (cytosol)
   Genes: YP_177634 or NP_215542

774. athr L c→acald c+gly c
   athr L c L-Allo-threonine -> acald c Acetaldehyde + gly c Glycine  (cytosol)
   Genes: NP_218285 or NP_216057

775. thr L c→2obut c+nh4 c, EC 4.3.1.19
   thr L c L-Threonine -> 2obut c 2-Oxobutanoate + nh4 c Ammonium  (cytosol)
   Genes: NP_214912

776. atp c+dxyl c→adp c+dxyl5p c+h c
   atp c ATP C10H12N5O13P3 + dxyl c 1-deoxy-D-xylulose -> adp c ADP C10H12N5O10P2 + h c H+ + dxyl5p c 1-deoxy-D-xylulose 5-phosphate  (cytosol)
   Genes: NP_217343 or NP_217731

777. g6p A c⇌g6p B c, EC 5.3.1.9, 5.1.3.15
   g6p A c Alpha-D-glucose 6 phosphate <-> g6p B c Beta D glucose 6 phosphate C6H11O9P  (cytosol)
   Genes: NP_216619

778. 5aizc c⇌5caiz c, EC 5.4.99.18
   5aizc c 5-amino-1-(5-phospho-D-ribosyl)imidazole-4-carboxylate <-> 5caiz c 5-phosphoribosyl-5-carboxyaminoimidazole  (cytosol)
   Genes: NP_214949

779. h2o p+murein5px3p p→murein5p3p p
   murein5px3p p Two disacharide linked murein units, pentapeptide corsslinked tripeptide (A2pm->A2pm) (middle of chain) + h2o p H2O H2O -> murein5p3p p Two linked disacharide pentapeptide and tripeptide murein units (uncrosslinked, middle of chain)  (periplasm)

780. h2o c+xtsn c→rib D c+xan c, EC 3.2.2.1
   xtsn c Xanthosine + h2o c H2O H2O -> rib D c D-Ribose + xan c Xanthine  (cytosol)
   Genes: NP_216438

781. copre8 c⇌cobya c, EC 5.4.99.60
   copre8 c Cobalt-precorrin 8 <-> cobya c Cobyrinate  (cytosol)
   Genes: NP_215624

782. atp c+r1p c→adp c+h c+r15bp c
   r1p c Alpha-D-Ribose 1-phosphate + atp c ATP C10H12N5O13P3 -> adp c ADP C10H12N5O10P2 + h c H+ + r15bp c D-Ribose 1,5-bisphosphate  (cytosol)

783. g6p A x⇌g6p B x
   g6p_A_x_Alpha-D-glucose 6 phosphate <-> g6p_B_x_Beta D glucose 6 phosphate C6H11O9P  (peroxisome/glyoxysome)
   Genes: NP_216619

784. asp L c+o2 c→h c+h2o2 c+iasp c, EC 1.4.3.16
   asp L c L-Aspartate + o2 c O2 O2 -> h2o2 c Hydrogen peroxide + h c H+ + iasp c Iminoaspartate  (cytosol)
   Genes: NP_217238 or NP_217592 or NP_216767 or NP_217694

785. h2o c+odecoa c→coa c+h c+ocdcea c
   h2o c H2O H2O + odecoa c Octadecenoyl-CoA (n-C18:1CoA) -> h c H+ + ocdcea c Octadecenoate (n-C18:1) + coa c Coenzyme A  (cytosol)
   Genes: NP_217276 or YP_177694

786. acser c+tsul c→ac c+scys L c, EC 2.5.1.47
   acser c O-Acetyl-L-serine + tsul c Thiosulfate -> ac c Acetate + scys L c S-Sulfo-L-cysteine  (cytosol)
   Genes: NP_218272 or NP_215632 or YP_177799 or NP_215697

787. tdecoa c→td2coa c, EC 5.3.3.8
   tdecoa c Tetradecenoyl-CoA (n-C14:1CoA) -> td2coa c Trans-Tetradec-2-enoyl-CoA  (cytosol)
   Genes: YP_178004

788. 26dap LL c⇌26dap M c, EC 5.1.1.7
   26dap LL c LL-2,6-Diaminoheptanedioate <-> 26dap M c Meso-2,6-Diaminoheptanedioate  (cytosol)
   Genes: YP_177681

789. LptA p+enlipidA p→enlipidA LptA p
   LptA_p_Periplasmic lipid A binding protein + enlipidA p 1' Phosphoethanolamin lipidIVa C70H132N3O26P3 -> enlipidA LptA p 1' Phosphoethanolamin lipidIVa C70H132N3O26P3  (periplasm)

790. hdcoa c→hdd2coa c, EC 5.3.3.8
   hdcoa c Hexadecenoyl-CoA (n-C16:1CoA) -> hdd2coa c Trans-Hexadec-2-enoyl-CoA  (cytosol)
   Genes: YP_178004

791. 23dhmb c→3mob c+h2o c, EC 4.2.1.9
   23dhmb c (R)-2,3-Dihydroxy-3-methylbutanoate -> 3mob c 3-Methyl-2-oxobutanoate + h2o c H2O H2O  (cytosol)
   Genes: NP_214943

792. asp L c+q8 c→h c+iasp c+q8h2 c
   asp L c L-Aspartate + q8 c Ubiquinone-8 -> h c H+ + q8h2 c Ubiquinol-8 + iasp c Iminoaspartate  (cytosol)
   Genes: NP_217238 or NP_217592 or NP_216767 or NP_217694

793. clpn120 p+h2o p→h p+pa120 p+pg120 p
   h2o p H2O H2O + clpn120 p Cardiolipin (tetradodecanoyl, n-C12:0) -> pa120 p 1,2-didodecanoyl-sn-glycerol 3-phosphate + h p H+ + pg120 p Phosphatidylglycerol (didodecanoyl, n-C12:0)  (periplasm)

794. atp c+hom L c→adp c+h c+phom c, EC 2.7.1.39
   hom L c L-Homoserine + atp c ATP C10H12N5O13P3 -> adp c ADP C10H12N5O10P2 + h c H+ + phom c O-Phospho-L-homoserine  (cytosol)
   Genes: NP_215755

795. 5mta c+h2o c→5mtr c+ade c, EC 3.2.2.16, 3.2.2.9
   h2o c H2O H2O + 5mta c 5-Methylthioadenosine -> ade c Adenine + 5mtr c 5-Methylthio-D-ribose  (cytosol)
   Genes: NP_218334

796. gthrd p+h2o p→cgly p+glu L p, EC 3.4.19.13
   gthrd p Reduced glutathione + h2o p H2O H2O -> cgly p Cys Gly C5H10N2O3S + glu L p L-Glutamate  (periplasm)
   Genes: NP_216155 or YP_177997

797. h2o c+hkntd c→fum c+h c+op4en c, EC 3.7.1.14
   hkntd c 2-hydroxy-6-ketononatrienedioate + h2o c H2O H2O -> h c H+ + op4en c 2-Oxopent-4-enoate + fum c Fumarate  (cytosol)
   Genes: YP_177874 or YP_177657

798. h2o c+hdcoa c→coa c+h c+hdcea c
   h2o c H2O H2O + hdcoa c Hexadecenoyl-CoA (n-C16:1CoA) -> h c H+ + hdcea c Hexadecenoate (n-C16:1) + coa c Coenzyme A  (cytosol)
   Genes: NP_217276 or YP_177694

799. 2p4c2me c→2mecdp c+cmp c, EC 4.6.1.12
   2p4c2me c 2-phospho-4-(cytidine 5'-diphospho)-2-C-methyl-D-erythritol -> cmp c CMP C9H12N3O8P + 2mecdp c 2-C-methyl-D-erythritol 2,4-cyclodiphosphate  (cytosol)
   Genes: NP_215689

800. malt c+malttr c→glc D c+maltttr c, EC 2.4.1.25
   malttr c Maltotriose C18H32O16 + malt c Maltose C12H22O11 -> maltttr c Maltotetraose + glc D c D-Glucose  (cytosol)
   Genes: NP_217853

801. malt c+maltttr c→glc D c+maltpt c, EC 2.4.1.25
   maltttr c Maltotetraose + malt c Maltose C12H22O11 -> maltpt c Maltopentaose + glc D c D-Glucose  (cytosol)
   Genes: NP_217853

802. malt c+maltpt c→glc D c+malthx c, EC 2.4.1.25
   maltpt c Maltopentaose + malt c Maltose C12H22O11 -> malthx c Maltohexaose + glc D c D-Glucose  (cytosol)
   Genes: NP_217853

803. malt c+malthx c→glc D c+malthp c, EC 2.4.1.25
   malthx c Maltohexaose + malt c Maltose C12H22O11 -> glc D c D-Glucose + malthp c Maltoheptaose  (cytosol)
   Genes: NP_217853

804. murein5p5p p→ala D p+murein5px4p p
   murein5p5p p Two linked disacharide pentapeptide murein units (uncrosslinked, middle of chain) -> ala D p D-Alanine + murein5px4p p Two disacharide linked murein units, pentapeptide crosslinked tetrapeptide (A2pm->D-ala) (middle of chain)  (periplasm)
   Genes: NP_217351

805. h2o p+murein5px4p p→alaala p+murein3px4p p, EC 3.4.17.13
   murein5px4p p Two disacharide linked murein units, pentapeptide crosslinked tetrapeptide (A2pm->D-ala) (middle of chain) + h2o p H2O H2O -> alaala p D-Alanyl-D-alanine + murein3px4p p Two disacharide linked murein units, tripeptide crosslinked tetrapeptide (A2pm->D-ala) (middle of chain)  (periplasm)

806. amp m+atp m⇌2.0adp m, EC 2.7.4.3
   atp m ATP C10H12N5O13P3 + amp m AMP C10H12N5O7P <-> 2 adp m ADP C10H12N5O10P2  (mitochondria)
   Genes: NP_216374

807. atp c+fpram c→adp c+air c+2.0h c+pi c, EC 6.3.3.1
   fpram c 2-(Formamido)-N1-(5-phospho-D-ribosyl)acetamidine + atp c ATP C10H12N5O13P3 -> pi c Phosphate + adp c ADP C10H12N5O10P2 + 2 h c H+ + air c 5-amino-1-(5-phospho-D-ribosyl)imidazole  (cytosol)
   Genes: NP_215576

808. air c+atp c+hco3 c→5caiz c+adp c+h c+pi c, EC 6.3.4.18
   air c 5-amino-1-(5-phospho-D-ribosyl)imidazole + atp c ATP C10H12N5O13P3 + hco3 c Bicarbonate -> pi c Phosphate + adp c ADP C10H12N5O10P2 + h c H+ + 5caiz c 5-phosphoribosyl-5-carboxyaminoimidazole  (cytosol)
   Genes: NP_218204

809. atp c+gtp c→amp c+gdptp c+h c, EC 2.7.6.5
   atp c ATP C10H12N5O13P3 + gtp c GTP C10H12N5O14P3 -> amp c AMP C10H12N5O7P + gdptp c Guanosine 3'-diphosphate 5'-triphosphate + h c H+  (cytosol)
   Genes: NP_218307

810. gdptp c+h2o c→gtp c+ppi c, EC 3.1.7.2
   gdptp c Guanosine 3'-diphosphate 5'-triphosphate + h2o c H2O H2O -> ppi c Diphosphate + gtp c GTP C10H12N5O14P3  (cytosol)
   Genes: NP_218307

811. cdpdodecg c+h2o c→cmp c+2.0h c+pa180 c, EC 3.6.1.26
   h2o c H2O H2O + cdpdodecg c CDP-1,2-dioctadecanoylglycerol -> 2 h c H+ + cmp c CMP C9H12N3O8P + pa180 c 1,2-dioctadecanoyl-sn-glycerol 3-phosphate  (cytosol)
   Genes: NP_215179

812. gtp c→35cgmp c+ppi c, EC 4.6.1.2, 4.6.1.1
   gtp c GTP C10H12N5O14P3 -> ppi c Diphosphate + 35cgmp c 3',5'-Cyclic GMP  (cytosol)

813. h2o c+frmd c→for c+nh4 c, EC 3.5.1.49
   frmd c Formamide + h2o c H2O H2O -> for c Formate + nh4 c Ammonium  (cytosol)
   Genes: NP_217932 or YP_177932 or NP_217650

814. atp c+2.0h2o c+5oxpro c→adp c+glu L c+h c+pi c, EC 3.5.2.9
   5oxpro c 5-Oxoproline + atp c ATP C10H12N5O13P3 + 2 h2o c H2O H2O -> pi c Phosphate + adp c ADP C10H12N5O10P2 + h c H+ + glu L c L-Glutamate  (cytosol)
   Genes: NP_216978

815. cdpdhdec9eg c+h2o c→cmp c+2.0h c+pa161 c, EC 3.6.1.26
   cdpdhdec9eg c CDP-1,2-dihexadec-9-enoylglycerol + h2o c H2O H2O -> 2 h c H+ + cmp c CMP C9H12N3O8P + pa161 c 1,2-dihexadec-9-enoyl-sn-glycerol 3-phosphate  (cytosol)
   Genes: NP_215179

816. atp c+phe L c+trnaphe c→amp c+phetrna c+ppi c, EC 6.1.1.20
   trnaphe c TRNA(Phe) + phe L c L-Phenylalanine + atp c ATP C10H12N5O13P3 -> amp c AMP C10H12N5O7P + phetrna c L-Phenylalanyl-tRNA(Phe) + ppi c Diphosphate  (cytosol)
   Genes: NP_216986 and NP_216394

817. g3ps c+h2o c→glyc3p c+h c+ser L c, EC 3.1.4.46
   g3ps c Glycerophosphoserine + h2o c H2O H2O -> h c H+ + glyc3p c Glycerol 3-phosphate + ser L c L-Serine  (cytosol)
   Genes: NP_216903

818. h2o c+mi3p D c→2.0h c+inost c+pi c
   mi3p D c 1D-myo-Inositol 3-phosphate + h2o c H2O H2O -> pi c Phosphate + 2 h c H+ + inost c Myo-Inositol  (cytosol)
   Genes: NP_215845

819. 6pgc c→2ddg6p c+h2o c, EC 4.2.1.12
   6pgc c 6-Phospho-D-gluconate -> 2ddg6p c 2-Dehydro-3-deoxy-D-gluconate 6-phosphate + h2o c H2O H2O  (cytosol)
   Genes: NP_214943

820. atp c+gdp c→amp c+h c+ppgpp c, EC 2.7.6.5
   gdp c GDP C10H12N5O11P2 + atp c ATP C10H12N5O13P3 -> amp c AMP C10H12N5O7P + ppgpp c Guanosine 3',5'-bis(diphosphate) + h c H+  (cytosol)
   Genes: NP_218307

821. h2o c+ppgpp c→gdp c+ppi c, EC 3.1.7.2
   ppgpp c Guanosine 3',5'-bis(diphosphate) + h2o c H2O H2O -> gdp c GDP C10H12N5O11P2 + ppi c Diphosphate  (cytosol)
   Genes: NP_218307

822. 4hthr c+atp c→adp c+h c+phthr c
   4hthr c 4-Hydroxy-L-threonine + atp c ATP C10H12N5O13P3 -> adp c ADP C10H12N5O10P2 + h c H+ + phthr c O-Phospho-4-hydroxy-L-threonine  (cytosol)
   Genes: NP_215755

823. h2o c+stcoa c→coa c+h c+ocdca c, EC 3.1.2.2
   stcoa c Stearoyl-CoA (n-C18:0CoA) + h2o c H2O H2O -> h c H+ + ocdca c Octadecanoate (n-C18:0) + coa c Coenzyme A  (cytosol)
   Genes: NP_217276 or YP_177694

824. h2o p+murein5px3p p→alaala p+murein3px3p p, EC 3.4.17.13
   murein5px3p p Two disacharide linked murein units, pentapeptide corsslinked tripeptide (A2pm->A2pm) (middle of chain) + h2o p H2O H2O -> alaala p D-Alanyl-D-alanine + murein3px3p p Two disacharide linked murein units, tripeptide crosslinked tripeptide (A2pm->A2pm) (middle of chain)  (periplasm)

825. h2o p+murein3px3p p→murein3p3p p
   murein3px3p p Two disacharide linked murein units, tripeptide crosslinked tripeptide (A2pm->A2pm) (middle of chain) + h2o p H2O H2O -> murein3p3p p Two linked disacharide tripeptide murein units (uncrosslinked, middle of chain)  (periplasm)

826. h2o c+ttdcap c→2.0h c+pi c+ttdca c
   h2o c H2O H2O + ttdcap c Tetradecanoyl-phosphate (n-C14:0) -> pi c Phosphate + 2 h c H+ + ttdca c Tetradecanoate (n-C14:0)  (cytosol)
   Genes: YP_177622

827. atp n+nh4 n+utp n→adp n+2.0h n+pi n+ctp n
   utp n UTP C9H11N2O15P3 + nh4 n Ammonium + atp n ATP C10H12N5O13P3 -> ctp n CTP C9H12N3O14P3 + 2 h n H+ + pi n Phosphate + adp n ADP C10H12N5O10P2  (nucleus)
   Genes: NP_214698

828. clpn160 p+h2o p→h p+pa160 p+pg160 p
   clpn160 p Cardiolipin (tetrahexadecanoyl, n-C16:0) + h2o p H2O H2O -> pg160 p Phosphatidylglycerol (dihexadecanoyl, n-C16:0) + h p H+ + pa160 p 1,2-dihexadecanoyl-sn-glycerol 3-phosphate  (periplasm)

829. atp c+gtp c+h2o c+so4 c→aps c+gdp c+pi c+ppi c, EC 2.7.7.4
   so4 c Sulfate + atp c ATP C10H12N5O13P3 + h2o c H2O H2O + gtp c GTP C10H12N5O14P3 -> pi c Phosphate + gdp c GDP C10H12N5O11P2 + aps c Adenosine 5'-phosphosulfate + ppi c Diphosphate  (cytosol)

830. h2o c+uLa4fn c→for c+uLa4n c
   uLa4fn c Undecaprenyl phosphate-4-amino-4-formyl-L-arabinose + h2o c H2O H2O -> for c Formate + uLa4n c Undecaprenyl phosphate-4-amino-4-deoxy-L-arabinose  (cytosol)

831. glycogen c→bglycogen c, EC 2.4.1.18
   glycogen c Glycogen C6H10O5 -> bglycogen c Branching glycogen  (cytosol)
   Genes: NP_216954

832. bglycogen c→glycogen c, EC 2.4.1.18
   bglycogen c Branching glycogen -> glycogen c Glycogen C6H10O5  (cytosol)
   Genes: NP_215664

833. udcpp c+udpLa4fn c→uLa4fn c+udp c
   udcpp c Undecaprenyl phosphate + udpLa4fn c Uridine 5''-diphospho-{beta}-4-deoxy-4-formamido-L-arabinose -> uLa4fn c Undecaprenyl phosphate-4-amino-4-formyl-L-arabinose + udp c UDP C9H11N2O12P2  (cytosol)
   Genes: NP_214570

834. 2.0h2o c+o2 c+urate c→alltn c+co2 c+h2o2 c, EC 1.7.3.3
   urate c Urate C5H4N4O3 + 2 h2o c H2O H2O + o2 c O2 O2 -> h2o2 c Hydrogen peroxide + co2 c CO2 CO2 + alltn c Allantoin  (cytosol)

835. udcpp c+ugmda c→uagmda c+ump c, EC 2.7.8.13
   udcpp c Undecaprenyl phosphate + ugmda c UDP-N-acetylmuramoyl-L-alanyl-D-glutamyl-meso-2,6-diaminopimeloyl-D-alanyl-D-alanine -> uagmda c Undecaprenyl-diphospho-N-acetylmuramoyl-L-alanyl-D-glutamyl-meso-2,6-diaminopimeloyl-D-alanyl-D-alanine + ump c UMP C9H11N2O9P  (cytosol)
   Genes: NP_217471

836. atp c+tag6p D c→adp c+h c+tagdp D c, EC 2.7.1.11, 2.7.1.144, 2.7.1.56
   atp c ATP C10H12N5O13P3 + tag6p D c D-Tagatose 6-phosphate -> adp c ADP C10H12N5O10P2 + h c H+ + tagdp D c D-Tagatose 1,6-biphosphate  (cytosol)
   Genes: NP_215315

837. h2o c+4.0ppbng c→hmbil c+4.0nh4 c, EC 4.3.1.8, 2.5.1.61
   4 ppbng c Porphobilinogen + h2o c H2O H2O -> hmbil c Hydroxymethylbilane + 4 nh4 c Ammonium  (cytosol)
   Genes: NP_215162